Gut microbiome atlas model msp_0313: Streptomycin biosynthesis
Organism: Veillonella parvula (metagenomic species pangenome msp_0313)
6 reactions.
The model file names no subsystems; reactions are grouped by the subsystem or pathway that their identifiers have in BiGG, VMH, KEGG or MetaCyc, so a group may be only a fragment of its pathway.

- ATP + D-Glucose → ADP + D-glucose-6-phosphate in the cytosol. ATP:D-glucose 6-phosphotransferase (EC 2.7.1.1, 2.7.1.2), no gene assigned.
- H2O + Inositol 3-phosphate → Phosphate + H+ + L-Inositol in the cytosol. 1D-myo-Inositol 3-phosphate phosphahydrolase (EC 3.1.3.25), no gene assigned.
- Glucose-1-phosphate + TTP ⇌ PPi + dTDPglucose in the cytosol. dTTP:alpha-D-glucose-1-phosphate thymidylyltransferase (EC 2.7.7.24, 2.7.7.33), no gene assigned.
- dTDPglucose → H2O + dTDP-4-oxo-6-deoxy-D-glucose in the cytosol. dTDPglucose 4,6-hydro-lyase (EC 4.2.1.46), no gene assigned.
- dTDP-4-oxo-6-deoxy-D-glucose ⇌ dTDP-4-oxo-L-rhamnose in the cytosol. dTDP-4-dehydro-6-deoxy-D-glucose 3,5-epimerase (EC 5.1.3.13), no gene assigned.
- NADPH + H+ + dTDP-4-oxo-L-rhamnose → NADP + dTDP-rhamnose in the cytosol. dTDP-6-deoxy-L-mannose:NADP+ 4-oxidoreductase (EC 1.1.1.133), no gene assigned.